Reactions with no subsystem in Pseudomonas putida KT2440 (part 8 of 9)
Subsystem of Generated from BioCyc Pathway/Genome Database (SystemsBioinformatics/pub-data), a genome-scale metabolic model of Pseudomonas putida KT2440. It holds 1457 reactions and 566 genes.

1146. RXN0-3381-CR+6/NADH/OXYGEN-MOLECULE//CR+3/SUPER-OXIDE/NAD/PROTON.55.
   Cr6+ + oxygen + 2 NADH → Cr3+ + superoxide + 2 NAD+ + 2 H+  (CCO-CYTOSOL)
   Genes: PP_4138
   Note: BIOCYC: RXN0-3381

1147. A-esterase, EC 3.1.8.1
   an aryl dialkyl phosphate + H2O → a dialkyl phosphate + a phenol  (CCO-CYTOSOL)
   Genes: PP_5654
   Note: BIOCYC: ARYLDIALKYLPHOSPHATASE-RXN

1148. RXN-10704, EC 4.2.1.17
   3-oxo-2-(cis-2'-pentenyl)-cyclopentane-1-(3R-hydroxyhexanoyl)-CoA ⇌ 3-oxo-2-(cis-2'-pentenyl)-cyclopentane-1-(E-hexa-2-enoyl)-CoA + H2O  (CCO-CYTOSOL)
   Genes: (PP_2136) or (PP_2217) or (PP_3284)
   Note: BIOCYC: RXN-10704

1149. rxn03781, EC 3.1.8.1
   amino-parathion + H2O → diethylthiophosphate + 4-aminophenol + H+  (CCO-CYTOSOL)
   Genes: PP_5654
   Note: BIOCYC: AMINOPARATHION-PHOSPHATASE-RXN

1150. (6S)-6beta-hydroxy-1,4,5,6-tetrahydronicotinamide-adenine-dinucleotide-phosphate hydro-lyase (ADP-hydrolysing; NADPH-forming), EC 4.2.1.136
   (S)-NADPHX + ADP ⇌ phosphate + AMP + NADPH + H+  (CCO-CYTOSOL)
   Genes: PP_4899
   Note: BIOCYC: RXN-13141

1151. 2',3'-Cyclic GMP 3'-nucleotidohydrolase, EC 3.1.4.16
   guanosine 2',3'-cyclic monophosphate + H2O → guanosine 3'-monophosphate + H+  (CCO-CYTOSOL)
   Genes: (PP_1414) or (PP_0394)
   Note: BIOCYC: RXN-14064

1152. Guanosine 3'-phosphate phosphohydrolase, EC 3.1.3.6
   guanosine 3'-monophosphate + H2O → guanosine + phosphate  (CCO-CYTOSOL)
   Genes: PP_1620
   Note: BIOCYC: RXN-14124

1153. 2',3'-Cyclic AMP 3'-nucleotidohydrolase, EC 3.1.4.16
   adenosine 2',3'-cyclic monophosphate + H2O → adenosine 3'-monophosphate + H+  (CCO-CYTOSOL)
   Genes: (PP_1414) or (PP_0394)
   Note: BIOCYC: RXN-14113

1154. 3'-Adenosine monophosphate phosphohydrolase, EC 3.1.3.6
   adenosine 3'-monophosphate + H2O → adenosine + phosphate  (CCO-CYTOSOL)
   Genes: PP_1620
   Note: BIOCYC: RXN-14126

1155. 2',3'-Cyclic CMP 3'-nucleotidohydrolase, EC 3.1.4.16
   cytidine 2',3'-cyclic monophosphate + H2O → cytidine-3'-monophosphate + H+  (CCO-CYTOSOL)
   Genes: (PP_1414) or (PP_0394)
   Note: BIOCYC: RXN-14112

1156. Cytidine 3'-phosphate phosphohydrolase, EC 3.1.3.6
   cytidine-3'-monophosphate + H2O → cytidine + phosphate  (CCO-CYTOSOL)
   Genes: PP_1620
   Note: BIOCYC: RXN-14090

1157. 2',3'-Cyclic UMP 3'-nucleotidohydrolase, EC 3.1.4.16
   uridine 2'3'-cyclic monophosphate + H2O → uridine 3'-monophosphate + H+  (CCO-CYTOSOL)
   Genes: (PP_1414) or (PP_0394)
   Note: BIOCYC: RXN-14091

1158. Uridine 3'-monophosphate phosphohydrolase, EC 3.1.3.6
   uridine 3'-monophosphate + H2O → uridine + phosphate  (CCO-CYTOSOL)
   Genes: PP_1620
   Note: BIOCYC: RXN-14115

1159. RXN-14267, EC 3.5.1.28
   N-acetyl-alpha-D-muramoyl-L-alanine(1-) + H2O → N-acetyl-D-muramate + L-alanine  (CCO-CYTOSOL)
   Genes: (PP_0130) or (PP_0789) or (PP_4897)
   Note: BIOCYC: RXN-14267

1160. 3.4.24.32-RXN-C6/WATER//CPD-15797/CPD0-1085.30., EC 3.5.1.28
   ditrans,octacis-undecaprenyldiphospho-[(N-acetyl-beta-D-glucosaminyl)-(1,4)-]-N-acetyl-alpha-D-muramoyl-L-alanyl-gamma-D-glutamyl-meso-2,6-diaminopimeloyl-D-alanyl-D-alanine + H2O → L-alanyl-gamma-D-glutamyl-meso-2,6-diaminopimeloyl-D-alanyl-D-alanine + ditrans,octacis-undecaprenyldiphospho-N-acetyl-(N-acetylglucosaminyl)muramate  (CCO-CYTOSOL)
   Genes: (PP_0130) or (PP_0789) or (PP_4897)
   Note: BIOCYC: 3.4.24.32-RXN

1161. RXN-16938, EC 3.5.1.28
   a peptidoglycan dimer with pentapeptide stems (meso-diaminopimelate containing) + H2O → a peptidoglycan dimer with pentapeptide stem (meso-diaminopimelate containing) + L-alanyl-gamma-D-glutamyl-meso-2,6-diaminopimeloyl-D-alanyl-D-alanine  (CCO-IN)
   Note: BIOCYC: RXN-16938

1162. N-acetylmuramic acid L-alanine amidase, EC 3.5.1.28
   GlcNAc-1,6-anhMurNAc-L-Ala-gamma-D-Glu-DAP-D-Ala + H2O ⇌ L-alanyl-gamma-D-glutamyl-meso-2,6-diaminopimeloyl-D-alanine + N-acetyl-beta-D-glucosamine-1,6-anhydro-N-acetyl-beta-D-muramate  (CCO-CYTOSOL)
   Genes: (PP_0130) or (PP_0789) or (PP_4897)
   Note: BIOCYC: RXN0-5225

1163. RXN0-5226, EC 3.2.1.52
   N-acetyl-beta-D-glucosamine-1,6-anhydro-N-acetyl-beta-D-muramate + H2O → 1,6-anhydro-N-acetyl-beta-muramate + N-acetyl-beta-D-glucosamine  (CCO-CYTOSOL)
   Genes: PP_2145
   Note: BIOCYC: RXN0-5226

1164. ATP:1,6-anhydro-N-acetyl-beta-muramate 6-phosphotransferase, EC 2.7.1.170
   1,6-anhydro-N-acetyl-beta-muramate + H2O + ATP ⇌ N-acetyl-D-muramate 6-phosphate + ADP + H+  (CCO-CYTOSOL)
   Genes: PP_0434
   Note: BIOCYC: RXN0-4621

1165. RXN0-7022, EC 6.3.2.45
   UDP-N-acetyl-alpha-D-muramate + L-alanyl-gamma-D-glutamyl-meso-2,6-diaminopimeloyl-D-alanine + ATP → UDP-N-acetylmuramoyl-L-alanyl-gamma-D-glutamyl-meso-2,6-diaminopimeloyl-D-alanine + phosphate + ADP + H+  (CCO-CYTOSOL)
   Genes: PP_0547
   Note: BIOCYC: RXN0-7022

1166. L-lysyl-D-alanine carboxypeptidase, EC 3.4.17.13
   L-alanyl-gamma-D-glutamyl-meso-2,6-diaminopimeloyl-D-alanine + H2O → L-alanyl-gamma-D-glutamyl-meso-diaminopimelate + D-alanine  (CCO-CYTOSOL)
   Genes: PP_4799
   Note: BIOCYC: RXN0-5227

1167. RXN0-2361, EC 6.3.2.45
   L-alanyl-gamma-D-glutamyl-meso-diaminopimelate + UDP-N-acetyl-alpha-D-muramate + ATP → UDP-N-acetyl-alpha-D-muramoyl-L-alanyl-gamma-D-glutamyl-meso-2,6-diaminopimelate + phosphate + ADP + H+  (CCO-CYTOSOL)
   Genes: PP_0547
   Note: BIOCYC: RXN0-2361

1168. IPP transferase, EC 2.5.1.75
   an adenosine37 in tRNA + dimethylallyl diphosphate → N6-dimethylallyladenosine37 in tRNA + diphosphate  (CCO-CYTOSOL)
   Genes: PP_4895
   Note: BIOCYC: RXN0-6274

1169. 3-hydroxyacyl-CoA dehydrogenase, EC 1.1.1.35
   24-hydroxy-3-oxocholest-4-en-26-oyl-CoA + NAD+ ⇌ 3,24-dioxocholest-4-en-26-oyl-CoA + NADH + H+  (CCO-CYTOSOL)
   Genes: (PP_2136) or (PP_2214) or (PP_3282)
   Note: BIOCYC: RXN-12705

1170. 16S PsiI516 synthase, EC 5.4.99.19
   a uridine516 in 16S rRNA ⇌ a 16S rRNA pseudouridine516  (CCO-CYTOSOL)
   Genes: PP_1409
   Note: BIOCYC: RXN-11833

1171. 3-[(3aS,4S,5R,7aS)-5-hydroxy-7a-methyl-1-oxo-octahydro-1H-inden-4-yl]-3-hydroxypropanoate dehydrogenase, EC 1.1.1.35
   3-[(3aS,4S,5R,7aS)-5-hydroxy-7a-methyl-1-oxo-octahydro-1H-inden-4-yl]-3-hydroxypropanoyl-CoA + NAD+ ⇌ 3-[(3aS,4S,5R,7aS)-5-hydroxy-7a-methyl-1-oxo-octahydro-1H-inden-4-yl]-3-oxopropanoyl-CoA + NADH + H+  (CCO-CYTOSOL)
   Genes: (PP_2136) or (PP_2214) or (PP_3282)
   Note: BIOCYC: RXN-12750

1172. RXN-8036-CPD-7417/WATER//CPD-7418/GLC.29., EC 3.2.1.21
   cis-coumarinic acid-beta-D-glucoside + H2O → beta-D-glucopyranose + coumarinate  (CCO-CYTOSOL)
   Genes: PP_1403
   Note: BIOCYC: RXN-8036

1173. rxn03403
   coumarinate + H+ → coumarin + H2O  (CCO-CYTOSOL)
   Note: BIOCYC: RXN-8037

1174. RXN-8036-CPD-7417/WATER//CPD-7418/ALPHA-GLUCOSE.39., EC 3.2.1.21
   cis-coumarinic acid-beta-D-glucoside + H2O → alpha-D-glucopyranose + coumarinate  (CCO-CYTOSOL)
   Genes: PP_1403
   Note: BIOCYC: RXN-8036

1175. beta-D-Glucosyl-2-coumarinate glucohydrolase, EC 3.2.1.21
   cis-coumarinic acid-beta-D-glucoside + H2O → D-glucopyranose + coumarinate  (CCO-CYTOSOL)
   Genes: PP_1403
   Note: BIOCYC: RXN-8036

1176. RXN-18846-HYDROQUINONE-O-BETA-D-GLUCOPYRANOSIDE/WATER//GLC/HYDROQUINONE.62., EC 3.2.1.21
   arbutin + H2O → hydroquinone + beta-D-glucopyranose  (CCO-CYTOSOL)
   Genes: PP_1403
   Note: BIOCYC: RXN-18846

1177. RXN-18846-HYDROQUINONE-O-BETA-D-GLUCOPYRANOSIDE/WATER//ALPHA-GLUCOSE/HYDROQUINONE.72., EC 3.2.1.21
   arbutin + H2O → hydroquinone + alpha-D-glucopyranose  (CCO-CYTOSOL)
   Genes: PP_1403
   Note: BIOCYC: RXN-18846

1178. RXN-18846, EC 3.2.1.21
   arbutin + H2O → hydroquinone + D-glucopyranose  (CCO-CYTOSOL)
   Genes: PP_1403
   Note: BIOCYC: RXN-18846

1179. RXN-13603-CPD-14596/WATER//CPD-10277/GLC.31., EC 3.2.1.21
   neolinustatin + H2O → lotaustralin + beta-D-glucopyranose  (CCO-CYTOSOL)
   Genes: PP_1403
   Note: BIOCYC: RXN-13603

1180. RXN-9674-CPD-10277/WATER//CPD-12699/GLC.31., EC 3.2.1.21
   lotaustralin + H2O → (2R)-2-hydroxy-2-methylbutanenitrile + beta-D-glucopyranose  (CCO-CYTOSOL)
   Genes: PP_1403
   Note: BIOCYC: RXN-9674

1181. RXN-9674-CPD-10277/WATER//CPD-12699/ALPHA-GLUCOSE.41., EC 3.2.1.21
   lotaustralin + H2O → (2R)-2-hydroxy-2-methylbutanenitrile + alpha-D-glucopyranose  (CCO-CYTOSOL)
   Genes: PP_1403
   Note: BIOCYC: RXN-9674

1182. RXN-9674, EC 3.2.1.21
   lotaustralin + H2O → (2R)-2-hydroxy-2-methylbutanenitrile + D-glucopyranose  (CCO-CYTOSOL)
   Genes: PP_1403
   Note: BIOCYC: RXN-9674

1183. RXN-13603-CPD-14596/WATER//CPD-10277/ALPHA-GLUCOSE.41., EC 3.2.1.21
   neolinustatin + H2O → lotaustralin + alpha-D-glucopyranose  (CCO-CYTOSOL)
   Genes: PP_1403
   Note: BIOCYC: RXN-13603

1184. RXN-13603, EC 3.2.1.21
   neolinustatin + H2O → lotaustralin + D-glucopyranose  (CCO-CYTOSOL)
   Genes: PP_1403
   Note: BIOCYC: RXN-13603

1185. 23S rRNA (guanosine2251-2'-O)-methyltransferase, EC 2.1.1.185
   guanosine2251 in 23S rRNA + S-adenosyl-L-methionine → 2-O-methylguanosine2251 in 23S rRNA + S-adenosyl-L-homocysteine + H+  (CCO-CYTOSOL)
   Genes: PP_4879
   Note: BIOCYC: RXN-11588

1186. RXN-10773-CELLOBIOSE/WATER//GLC.22., EC 3.2.1.21
   beta-D-cellobiose + H2O → 2 beta-D-glucopyranose  (CCO-CYTOSOL)
   Genes: PP_1403
   Note: BIOCYC: RXN-10773

1187. RXN-10773-CELLOBIOSE/WATER//ALPHA-GLUCOSE.32., EC 3.2.1.21
   beta-D-cellobiose + H2O → 2 alpha-D-glucopyranose  (CCO-CYTOSOL)
   Genes: PP_1403
   Note: BIOCYC: RXN-10773

1188. cellobiose beta-glucosidase, EC 3.2.1.21
   beta-D-cellobiose + H2O → 2 D-glucopyranose  (CCO-CYTOSOL)
   Genes: PP_1403
   Note: BIOCYC: RXN-10773

1189. RXN-13602-CPD-14594/WATER//LINAMARIN/GLC.31., EC 3.2.1.21
   linustatin + H2O → linamarin + beta-D-glucopyranose  (CCO-CYTOSOL)
   Genes: PP_1403
   Note: BIOCYC: RXN-13602

1190. RXN-5341-LINAMARIN/WATER//2-HYDROXY-2-METHYLPROPANENITRILE/GLC.54., EC 3.2.1.21
   linamarin + H2O → 2-hydroxy-2-methylpropanenitrile + beta-D-glucopyranose  (CCO-CYTOSOL)
   Genes: PP_1403
   Note: BIOCYC: RXN-5341

1191. RXN-5341-LINAMARIN/WATER//2-HYDROXY-2-METHYLPROPANENITRILE/ALPHA-GLUCOSE.64., EC 3.2.1.21
   linamarin + H2O → 2-hydroxy-2-methylpropanenitrile + alpha-D-glucopyranose  (CCO-CYTOSOL)
   Genes: PP_1403
   Note: BIOCYC: RXN-5341

1192. RXN-5341, EC 3.2.1.21
   linamarin + H2O → 2-hydroxy-2-methylpropanenitrile + D-glucopyranose  (CCO-CYTOSOL)
   Genes: PP_1403
   Note: BIOCYC: RXN-5341

1193. RXN-13602-CPD-14594/WATER//LINAMARIN/ALPHA-GLUCOSE.41., EC 3.2.1.21
   linustatin + H2O → linamarin + alpha-D-glucopyranose  (CCO-CYTOSOL)
   Genes: PP_1403
   Note: BIOCYC: RXN-13602

1194. RXN-13602, EC 3.2.1.21
   linustatin + H2O → linamarin + D-glucopyranose  (CCO-CYTOSOL)
   Genes: PP_1403
   Note: BIOCYC: RXN-13602

1195. RXN-10769-CPD-11641/WATER//CPD-182/GLC.29., EC 3.2.1.21
   4-methylumbelliferyl glucoside + H2O → 4-methylumbelliferone + beta-D-glucopyranose  (CCO-CYTOSOL)
   Genes: PP_1403
   Note: BIOCYC: RXN-10769

1196. RXN-10769-CPD-11641/WATER//CPD-182/ALPHA-GLUCOSE.39., EC 3.2.1.21
   4-methylumbelliferyl glucoside + H2O → 4-methylumbelliferone + alpha-D-glucopyranose  (CCO-CYTOSOL)
   Genes: PP_1403
   Note: BIOCYC: RXN-10769

1197. RXN-10769, EC 3.2.1.21
   4-methylumbelliferyl glucoside + H2O → 4-methylumbelliferone + D-glucopyranose  (CCO-CYTOSOL)
   Genes: PP_1403
   Note: BIOCYC: RXN-10769

1198. RXN-17917
   a [DNA ligase]-L-lysine + ATP → a [DNA ligase]-N6-(5'-adenylyl)-L-lysine + diphosphate + H+  (CCO-CYTOSOL)
   Genes: PP_3260
   Note: BIOCYC: RXN-17917

1199. RXN-14179-SCOPOLIN/WATER//SCOPOLETIN/GLC.31., EC 3.2.1.21
   scopolin + H2O → scopoletin + beta-D-glucopyranose  (CCO-CYTOSOL)
   Genes: PP_1403
   Note: BIOCYC: RXN-14179

1200. RXN-14179-SCOPOLIN/WATER//SCOPOLETIN/ALPHA-GLUCOSE.41., EC 3.2.1.21
   scopolin + H2O → scopoletin + alpha-D-glucopyranose  (CCO-CYTOSOL)
   Genes: PP_1403
   Note: BIOCYC: RXN-14179

1201. RXN-14179, EC 3.2.1.21
   scopolin + H2O → scopoletin + D-glucopyranose  (CCO-CYTOSOL)
   Genes: PP_1403
   Note: BIOCYC: RXN-14179

1202. 3.2.1.21-RXN-Beta-D-glucosides/WATER//Non-Glucosylated-Glucose-Acceptors/GLC.64.
   a beta-D glucoside + H2O → a non glucosylated D-glucose acceptor + beta-D-glucopyranose  (CCO-CYTOSOL)
   Genes: PP_1403
   Note: BIOCYC: 3.2.1.21-RXN

1203. 3.2.1.21-RXN-Beta-D-glucosides/WATER//Non-Glucosylated-Glucose-Acceptors/ALPHA-GLUCOSE.74.
   a beta-D glucoside + H2O → a non glucosylated D-glucose acceptor + alpha-D-glucopyranose  (CCO-CYTOSOL)
   Genes: PP_1403
   Note: BIOCYC: 3.2.1.21-RXN

1204. 3.2.1.21-RXN
   a beta-D glucoside + H2O → a non glucosylated D-glucose acceptor + D-glucopyranose  (CCO-CYTOSOL)
   Genes: PP_1403
   Note: BIOCYC: 3.2.1.21-RXN

1205. 3.4.11.19-RXN
   a peptide with an N-terminal D-amino acid + H2O → a D-amino acid + a peptide + H+  (CCO-CYTOSOL)
   Genes: PP_3844
   Note: BIOCYC: 3.4.11.19-RXN

1206. 2-Amino-4-hydroxypteridine aminohydrolase, EC 3.5.4.11
   a 2-amino-4-hydroxypteridine + H2O + H+ → a 2,4-dihydroxypteridine + ammonium  (CCO-CYTOSOL)
   Genes: PP_3209
   Note: BIOCYC: PTERIN-DEAMINASE-RXN

1207. 4-Guanidinobutanamide amidohydrolase, EC 3.5.1.4
   4-guanidinobutyramide + H2O → 4-guanidinobutanoate + ammonium  (CCO-CYTOSOL)
   Genes: PP_5629
   Note: BIOCYC: GUANIDINOBUTANAMIDE-NH3-RXN

1208. 2.1.1.132-RXN
   precorrin-6B + 2 S-adenosyl-L-methionine → precorrin-8x + 2 S-adenosyl-L-homocysteine + CO2 + H+  (CCO-CYTOSOL)
   Genes: PP_4830
   Note: BIOCYC: 2.1.1.132-RXN

1209. PYRAZIN-RXN, EC 3.5.1.4
   pyrazinamide + H2O → pyrazine-2-carboxylate + ammonium  (CCO-CYTOSOL)
   Genes: PP_5629
   Note: BIOCYC: PYRAZIN-RXN

1210. 5-Methylcytosine aminohydrolase, EC 3.5.4.1
   5-methylcytosine + H2O + H+ ⇌ thymine + ammonium  (CCO-CYTOSOL)
   Genes: PP_3189
   Note: BIOCYC: RXN-14197

1211. RXN-17608, EC 3.5.1.4
   2-hydroxyisobutyramide + H2O → 2-hydroxy-2-methylpropanoate + ammonium  (CCO-CYTOSOL)
   Genes: PP_5629
   Note: BIOCYC: RXN-17608

1212. RXN-14129, EC 3.5.4.1
   5-fluorocytosine + H2O + H+ ⇌ 5-fluorouracil + ammonium  (CCO-CYTOSOL)
   Genes: PP_3189
   Note: BIOCYC: RXN-14129

1213. Acetamide amidohydrolase, EC 3.5.1.4
   acetamide + H2O → acetate + ammonium  (CCO-CYTOSOL)
   Genes: PP_5629
   Note: BIOCYC: RXN-14728

1214. RXN-14727, EC 3.5.1.4
   propionamide + H2O → propanoate + ammonium  (CCO-CYTOSOL)
   Genes: PP_5629
   Note: BIOCYC: RXN-14727

1215. NAD+-ferredoxin reductase, EC 1.18.1.3
   a reduced 2[4Fe-4s] ferredoxin + NAD+ + H+ ⇌ an oxidized 2[4Fe-4s] ferredoxin + NADH  (CCO-CYTOSOL)
   Genes: PP_3163
   Note: BIOCYC: RXN-12365

1216. 23S rRNA (pseudouridine1915-N3)-methyltransferase, EC 2.1.1.177
   a pseudouridine1915 in 23S rRNA + S-adenosyl-L-methionine → an N3-methylpseudouridine1915 in 23S rRNA + S-adenosyl-L-homocysteine + H+  (CCO-CYTOSOL)
   Genes: PP_4808
   Note: BIOCYC: RXN-11592

1217. RXN-11348, EC 2.4.1.129
   2 ditrans,octacis-undecaprenyldiphospho-N-acetyl-(N-acetylglucosaminyl)muramoyl-L-alanyl-gamma-D-isoglutaminyl-N-(beta-D-asparaginyl)-L-lysyl-D-alanine ⇌ a peptidoglycan dimer (E. faecium, tetrapeptide) + di-trans,octa-cis-undecaprenyl diphosphate + H+  (CCO-CYTOSOL)
   Genes: (PP_0572) or (PP_3741) or (PP_4683) or (PP_4807)
   Note: BIOCYC: RXN-11348

1218. RXN-11291, EC 2.4.1.129
   2 ditrans,octacis-undecaprenyldiphospho-N-acetyl-(N-acetylglucosaminyl)muramoyl-L-alanyl-gamma-D-isoglutaminyl-L-lysyl-(glycyl)5-D-alanyl-D-alanine ⇌ a peptidoglycan dimer (S. aureus) + di-trans,octa-cis-undecaprenyl diphosphate + H+  (CCO-CYTOSOL)
   Genes: (PP_0572) or (PP_3741) or (PP_4683) or (PP_4807)
   Note: BIOCYC: RXN-11291

1219. RXN-11065, EC 3.4.16.4
   2 a peptidoglycan dimer (S. aureus) → a peptidoglycan with D,D cross-link (S. aureus) + D-alanine  (CCO-CYTOSOL)
   Genes: (PP_1331) or (PP_4803)
   Note: BIOCYC: RXN-11065

1220. RXN-11350, EC 2.4.1.129
   2 ditrans,octacis-undecaprenyldiphospho-N-acetyl-(N-acetylglucosaminyl)muramoyl-L-alanyl-gamma-D-isoglutaminyl-N-(beta-D-asparaginyl)-L-lysyl-D-alanyl-D-alanine ⇌ a peptidoglycan dimer (E. faeciums) + di-trans,octa-cis-undecaprenyl diphosphate + H+  (CCO-CYTOSOL)
   Genes: (PP_0572) or (PP_3741) or (PP_4683) or (PP_4807)
   Note: BIOCYC: RXN-11350

1221. RXN-11351, EC 3.4.16.4
   2 a peptidoglycan dimer (E. faeciums) + H+ → a peptidoglycan tetramer with a D,D cross-link (Enterococcus faecium) + D-alanine  (CCO-CYTOSOL)
   Genes: (PP_1331) or (PP_4803)
   Note: BIOCYC: RXN-11351

1222. RXN-17824, EC 2.1.1.63
   an O4-methylthymine in DNA + a [protein]-L-cysteine ⇌ a thymine in DNA + a [protein]-S-methyl-L-cysteine  (CCO-CYTOSOL)
   Genes: (PP_0706) or (PP_3017)
   Note: BIOCYC: RXN-17824

1223. 3.4.16.4-RXN
   a lipid II + H2O → a N-acetylglucosamine--N-acetylmuramyl-(tetrapeptide) pyrophosphoryl-undecaprenol + D-alanine  (CCO-CYTOSOL)
   Genes: (PP_1331) or (PP_4803)
   Note: BIOCYC: 3.4.16.4-RXN

1224. 2.1.1.63-RXN
   an O6-methylguanine in DNA + a [protein]-L-cysteine → a guanine in DNA + a [protein]-S-methyl-L-cysteine  (CCO-CYTOSOL)
   Genes: (PP_0706) or (PP_3017)
   Note: BIOCYC: 2.1.1.63-RXN

1225. 3-oxocholest-4-en-26-oate:CoA ligase, EC 6.2.1.42
   (25S)-3-oxocholest-4-en-26-oate + coenzyme A + ATP → (25S)-3-oxocholest-4-en-26-oyl-CoA + diphosphate + AMP  (CCO-CYTOSOL)
   Genes: (PP_2213) or (PP_3458) or (PP_3724)
   Note: BIOCYC: RXN-12702

1226. N-substituted aminoacyl transfer RNA hydrolase, EC 3.1.1.29
   an N-modified aminoacyl-[tRNA] + H2O → an uncharged tRNA + an N-modified amino acid + H+  (CCO-CYTOSOL)
   Genes: (PP_0720) or (PP_2946)
   Note: BIOCYC: AMINOCYL-TRNA-HYDROLASE-RXN

1227. RXN-11029, EC 2.4.1.227
   decaprenyl-diphospho-N-acetylmuramoyl-pentapeptide + UDP-N-acetyl-alpha-D-glucosamine ⇌ decaprenyl-pyrophosphoryl-(N-acetylglucosamine)-N-acetylmuramyl-(pentapeptide) + UDP + H+  (CCO-CYTOSOL)
   Genes: PP_1337
   Note: BIOCYC: RXN-11029

1228. 3-[(3aS,4S,7aS)-7a-methyl-1,5-dioxo-octahydro-1H-inden-4-yl]propanoyl-CoA ligase, EC 6.2.1.41
   3-[(3aS,4S,7aS)-7a-methyl-1,5-dioxo-octahydro-1H-inden-4-yl]propanoate + coenzyme A + ATP → 3-[(3aS,4S,7aS)-7a-methyl-1,5-dioxo-octahydro-1H-inden-4-yl]propanoyl-CoA + diphosphate + AMP  (CCO-CYTOSOL)
   Genes: (PP_2213) or (PP_3458) or (PP_3724)
   Note: BIOCYC: RXN-12746

1229. RXN-16637, EC 3.1.1.29
   an L-cysteinyl-[tRNACys] + H2O ⇌ a tRNACys + L-cysteine + H+  (CCO-CYTOSOL)
   Genes: (PP_0720) or (PP_2946)
   Note: BIOCYC: RXN-16637

1230. L-Cysteine:oxygen oxidoreductase, EC 1.13.11.20
   L-cysteine + oxygen → 3-sulfinoalanine + H+  (CCO-CYTOSOL)
   Genes: PP_3216
   Note: BIOCYC: CYSTEINE-DIOXYGENASE-RXN

1231. rxn01758
   3-sulfinoalanine + H2O + NAD+ → L-cysteate + NADH + H+  (CCO-CYTOSOL)
   Note: BIOCYC: RXN-18356

1232. RXN66-336-LEUKOTRIENE-C4/CYS//L-GAMMA-GLUTAMYLCYSTEINE/CPD66-21.54., EC 2.3.2.2
   leukotriene-C4 + L-cysteine → leukotriene-D4 + gamma-L-glutamyl-L-cysteine  (CCO-CYTOSOL)
   Genes: (PP_3535) or (PP_4659)
   Note: BIOCYC: RXN66-336

1233. L-Cysteine L-homocysteine-lyase (deaminating), EC 4.4.1.1, 4.4.1.28
   L-cysteine + H2O → hydrogen sulfide + pyruvate + ammonium  (CCO-CYTOSOL)
   Genes: PP_4571
   Note: BIOCYC: LCYSDESULF-RXN

1234. 3.4.17.8-RXN, EC 3.4.16.4
   UDP-N-acetyl-alpha-D-muramoyl-L-alanyl-gamma-D-glutamyl-meso-2,6-diaminopimeloyl-D-alanyl-D-alanine + H2O → UDP-N-acetylmuramoyl-L-alanyl-gamma-D-glutamyl-meso-2,6-diaminopimeloyl-D-alanine + D-alanine  (CCO-CYTOSOL)
   Genes: (PP_1331) or (PP_4803)
   Note: BIOCYC: 3.4.17.8-RXN

1235. RXN-19609
   2,2-dichloroacetate + H2O → 2 chloride + glyoxylate + 2 H+  (CCO-CYTOSOL)
   Genes: (PP_1894) or (PP_2654) or (PP_0183) or (PP_2933)
   Note: BIOCYC: RXN-19609

1236. peptidoglycan transpeptidase (Gtam-negative bacteria), EC 3.4.16.4
   2 a peptidoglycan dimer (meso-diaminopimelate containing) → a peptidoglycan with D,D cross-links (meso-diaminopimelate containing) + D-alanine  (CCO-CYTOSOL)
   Genes: (PP_1331) or (PP_4803)
   Note: BIOCYC: RXN-11302

1237. R4-RXN, EC 1.8.1.-
   an organic hydroperoxide + NADH + H+ → an alcohol + H2O + NAD+  (CCO-CYTOSOL)
   Genes: (PP_2439) or (PP_2440) or (PP_2959) or (PP_3639)
   Note: BIOCYC: R4-RXN

1238. RXN-11347, EC 2.7.8.13
   UDP-N-acetyl-alpha-D-muramoyl-L-alanyl-gamma-D-glutamyl-L-lysyl-D-alanine + di-trans,octa-cis-undecaprenyl phosphate ⇌ undecaprenyl-diphospho-N-acetylmuramoyl-L-alanyl-gamma-D-glutamyl-L-lysyl- D-alanine + UMP  (CCO-CYTOSOL)
   Genes: PP_1334
   Note: BIOCYC: RXN-11347

1239. RXN-11346, EC 2.4.1.227
   undecaprenyl-diphospho-N-acetylmuramoyl-L-alanyl-gamma-D-glutamyl-L-lysyl- D-alanine + UDP-N-acetyl-alpha-D-glucosamine ⇌ ditrans,octacis-undecaprenyldiphospho-N-acetyl-(N-acetylglucosaminyl)muramoyl-L-alanyl-gamma-D-glutamyl-L-lysyl-D-alanine + UDP + H+  (CCO-CYTOSOL)
   Genes: PP_1337
   Note: BIOCYC: RXN-11346

1240. MraY transferase, EC 2.7.8.13
   UDP-N-acetyl-alpha-D-muramoyl-L-alanyl-gamma-D-glutamyl-L-lysyl-D-alanyl-D-alanine + di-trans,octa-cis-undecaprenyl phosphate ⇌ undecaprenyl-diphospho-N-acetylmuramoyl-L-alanyl-gamma-D-glutamyl-L-lysyl- D-alanyl-D-alanine + UMP  (CCO-CYTOSOL)
   Genes: PP_1334
   Note: BIOCYC: RXN-8975

1241. MurG transferase, EC 2.4.1.227
   undecaprenyl-diphospho-N-acetylmuramoyl-L-alanyl-gamma-D-glutamyl-L-lysyl- D-alanyl-D-alanine + UDP-N-acetyl-alpha-D-glucosamine ⇌ ditrans,octacis-undecaprenyldiphospho-N-acetyl-(N-acetyl-beta-D-glucosaminyl)muramoyl-L-alanyl-gamma-D-glutamyl-L-lysyl-D-alanyl-D-alanine + UDP + H+  (CCO-CYTOSOL)
   Genes: PP_1337
   Note: BIOCYC: RXN-8976

1242. 3.2.1.17-RXN-CPD-7695/WATER//C4/N-ACETYL-D-GLUCOSAMINE.42.
   ditrans,octacis-undecaprenyldiphospho-N-acetyl-(N-acetyl-beta-D-glucosaminyl)muramoyl-L-alanyl-gamma-D-glutamyl-L-lysyl-D-alanyl-D-alanine + H2O → undecaprenyl-diphospho-N-acetylmuramoyl-L-alanyl-gamma-D-glutamyl-L-lysyl- D-alanyl-D-alanine + N-acetyl-beta-D-glucosamine  (CCO-CYTOSOL)
   Genes: PP_3854
   Note: BIOCYC: 3.2.1.17-RXN

1243. 3.2.1.17-RXN-CPD-7695/WATER//C4/CPD-12541.29.
   ditrans,octacis-undecaprenyldiphospho-N-acetyl-(N-acetyl-beta-D-glucosaminyl)muramoyl-L-alanyl-gamma-D-glutamyl-L-lysyl-D-alanyl-D-alanine + H2O → undecaprenyl-diphospho-N-acetylmuramoyl-L-alanyl-gamma-D-glutamyl-L-lysyl- D-alanyl-D-alanine + N-acetyl-alpha-D-glucosamine  (CCO-CYTOSOL)
   Genes: PP_3854
   Note: BIOCYC: 3.2.1.17-RXN

1244. 3.2.1.17-RXN-CPD-7695/WATER//C4/N-acetyl-D-glucosamine.42.
   ditrans,octacis-undecaprenyldiphospho-N-acetyl-(N-acetyl-beta-D-glucosaminyl)muramoyl-L-alanyl-gamma-D-glutamyl-L-lysyl-D-alanyl-D-alanine + H2O → undecaprenyl-diphospho-N-acetylmuramoyl-L-alanyl-gamma-D-glutamyl-L-lysyl- D-alanyl-D-alanine + N-acetyl-D-glucosamine  (CCO-CYTOSOL)
   Genes: PP_3854
   Note: BIOCYC: 3.2.1.17-RXN

1245. 3.4.24.32-RXN-CPD-7695/WATER//CPD-15797/CPD-15384.36., EC 3.5.1.28
   ditrans,octacis-undecaprenyldiphospho-N-acetyl-(N-acetyl-beta-D-glucosaminyl)muramoyl-L-alanyl-gamma-D-glutamyl-L-lysyl-D-alanyl-D-alanine + H2O → ditrans,octacis-undecaprenyldiphospho-N-acetyl-(N-acetylglucosaminyl)muramate + L-alanyl-gamma-D-glutamyl-L-lysyl-D-alanyl-D-alanine  (CCO-CYTOSOL)
   Genes: (PP_0130) or (PP_0789) or (PP_4897)
   Note: BIOCYC: 3.4.24.32-RXN

1246. RXN-16559, EC 1.1.1.211
   (11Z)-(S)-3-hydroxyhexadec-11-enoyl-CoA + NAD+ ⇌ (11Z)-3-oxo-hexadecenoyl-CoA + NADH + H+  (CCO-CYTOSOL)
   Genes: (PP_3282) or (PP_2214) or (PP_2136)
   Note: BIOCYC: RXN-16559

1247. RXN-16561, EC 2.3.1.155
   (11Z)-3-oxo-hexadecenoyl-CoA + coenzyme A → (9Z)-tetradecenoyl-CoA + acetyl-CoA  (CCO-CYTOSOL)
   Genes: (PP_3754) or (PP_2137) or (PP_2051) or (PP_1377)
   Note: BIOCYC: RXN-16561

1248. L-Pipecolate:NADP+ 2-oxidoreductase, EC 1.5.1.21
   1-piperideine-2-carboxylate + NADPH + 2 H+ → L-pipecolate + NADP+  (CCO-CYTOSOL)
   Genes: PP_3591
   Note: BIOCYC: RXN-19250

1249. 2.3.1.155-RXN
   3-oxo-palmitoyl-CoA + coenzyme A → acetyl-CoA + myristoyl-CoA  (CCO-CYTOSOL)
   Genes: (PP_3754) or (PP_2137) or (PP_2051) or (PP_1377)
   Note: BIOCYC: 2.3.1.155-RXN

1250. 16S rRNA (cytosine1402-N4)-methyltransferase, EC 2.1.1.199
   a cytidine1402 in 16S rRNA + S-adenosyl-L-methionine → an N4-methylcytidine1402 in 16S rRNA + S-adenosyl-L-homocysteine + H+  (CCO-CYTOSOL)
   Genes: PP_1329
   Note: BIOCYC: RXN-11638

1251. 16S rRNA (cytidine1402-2'-O)-methyltransferase, EC 2.1.1.198
   a cytidine1402 in 16S rRNA + S-adenosyl-L-methionine → a 2'-O-methylcytidine1402 in 16S rRNA + S-adenosyl-L-homocysteine + H+  (CCO-CYTOSOL)
   Genes: PP_1326
   Note: BIOCYC: RXN-11637

1252. 2-Methyl-4-amino-5-hydroxymethylpyrimidine-diphosphate:4-methyl-5-, EC 2.5.1.3
   4-methyl-5-(2-phosphooxyethyl)thiazole + 4-amino-2-methyl-5-(diphosphomethyl)pyrimidine + H+ → thiamine phosphate + diphosphate  (CCO-CYTOSOL)
   Genes: (PP_1348) or (PP_4783)
   Note: BIOCYC: THI-P-SYN-RXN

1253. Mg-protoporphyrin IX magnesium-lyase, EC 6.6.1.1
   Mg2+ + protoporphyrin IX + H2O + ATP → Mg-protoporphyrin + phosphate + ADP + 3 H+  (CCO-CYTOSOL)
   Genes: PP_3506
   Note: BIOCYC: RXN1F-20

1254. 23S rRNA pseudouridine2457 synthase, EC 5.4.99.20
   uridine2457 in 23S rRNA ⇌ a pseudouridine2457 in 23S rRNA  (CCO-CYTOSOL)
   Genes: (PP_1731) or (PP_2110) or (PP_4778)
   Note: BIOCYC: RXN-11834

1255. carboxynorspermidine carboxy-lyase (norspermidine-forming), EC 4.1.1.96
   carboxynorspermidine + H+ ⇌ norspermidine + CO2  (CCO-CYTOSOL)
   Genes: PP_2929
   Note: BIOCYC: RXN-9380

1256. RXN0-5330-UBIQUINONE-8/NADH/PROTON//CPD-9956/NAD.39., EC 1.6.5.9
   ubiquinone-8 [CCO-OUT-CCO-IN] + NADH [CCO-IN] + H+ [CCO-IN] → ubiquinol-8 [CCO-OUT-CCO-IN] + NAD+ [CCO-IN]
   Genes: (PP_1644) or (PP_3606) or (PP_0072)
   Note: BIOCYC: RXN0-5330

1257. (S)-2-hydroxy-acid oxidase, EC 1.1.3.15
   an (S)-2-hydroxyacid + oxygen → a 2-oxo carboxylate + hydrogen peroxide  (CCO-CYTOSOL)
   Genes: PP_2910
   Note: BIOCYC: S-2-HYDROXY-ACID-OXIDASE-RXN

1258. RXNQT-4366, EC 3.1.1.1
   methylsalicylate + H2O → salicylate + methanol + H+  (CCO-CYTOSOL)
   Genes: (PP_1127) or (PP_0364) or (PP_0418) or (PP_1296)
   Note: BIOCYC: RXNQT-4366

1259. 1.2.1.65-RXN
   salicylaldehyde + H2O + NAD+ ⇌ salicylate + NADH + 2 H+  (CCO-CYTOSOL)
   Genes: (PP_2680) or (PP_2487) or (PP_0545)
   Note: BIOCYC: 1.2.1.65-RXN

1260. Hydorogen-peroxide:hydrogen-peroxide oxidoreductase, EC 1.11.1.6
   methanol + hydrogen peroxide → formaldehyde + 2 H2O  (CCO-CYTOSOL)
   Genes: (PP_3668) or (PP_0115) or (PP_0481)
   Note: BIOCYC: RXN-14189

1261. RXN-10711, EC 3.1.1.1
   methyl (indol-3-yl)acetate + H2O → (indol-3-yl)acetate + methanol + H+  (CCO-CYTOSOL)
   Genes: (PP_1127) or (PP_0364) or (PP_0418) or (PP_1296)
   Note: BIOCYC: RXN-10711

1262. RXN-12252, EC 3.1.1.1
   salicyl-6-hydroxy-2-cyclohexene-on-oyl + H2O → 6-hydroxy-2-cyclohexen-one-carboxylate + salicyl alcohol + H+  (CCO-CYTOSOL)
   Genes: (PP_1127) or (PP_0364) or (PP_0418) or (PP_1296)
   Note: BIOCYC: RXN-12252

1263. Acyl-homoserine-lactone acylase, EC 3.5.1.97
   HAI-1 + H2O ⇌ L-homoserine lactone + (R)-3-hydroxybutanoate  (CCO-CYTOSOL)
   Genes: (PP_2901) or (PP_1108)
   Note: BIOCYC: RXN-10041

1264. Acyl-homoserine-lactone acylase, EC 3.5.1.97
   AAI-1 + H2O ⇌ 3-oxooctanoate + L-homoserine lactone  (CCO-CYTOSOL)
   Genes: (PP_2901) or (PP_1108)
   Note: BIOCYC: RXN-10046

1265. C4-homoserine lactone acylase, EC 3.5.1.97
   PAI-1-2 + H2O ⇌ L-homoserine lactone + butanoate  (CCO-CYTOSOL)
   Genes: (PP_2901) or (PP_1108)
   Note: BIOCYC: RXN-10043

1266. Butanoate:CoA ligase (AMP-forming), EC 6.2.1.2
   butanoate + coenzyme A + ATP → butanoyl-CoA + diphosphate + AMP  (CCO-CYTOSOL)
   Genes: (PP_4550) or (PP_4549) or (PP_2038) or (PP_4063) or (PP_3724) or (PP_2709) or (PP_2213) or (PP_3458)
   Note: BIOCYC: RXN-19193

1267. Acyl-homoserine-lactone acylase, EC 3.5.1.97
   VAI-1 + H2O ⇌ 3-oxohexanoate + L-homoserine lactone  (CCO-CYTOSOL)
   Genes: (PP_2901) or (PP_1108)
   Note: BIOCYC: RXN-10044

1268. Acyl-homoserine-lactone acylase, EC 3.5.1.97
   VAI-1-2 + H2O ⇌ L-homoserine lactone + octanoate  (CCO-CYTOSOL)
   Genes: (PP_2901) or (PP_1108)
   Note: BIOCYC: RXN-10045

1269. fatty-acid--CoA ligase (octanoate), peroxisomal, EC 6.2.1.3
   octanoate + coenzyme A + ATP → octanoyl-CoA + diphosphate + AMP  (CCO-CYTOSOL)
   Genes: (PP_4550) or (PP_4549) or (PP_2038) or (PP_4063) or (PP_3724) or (PP_3458) or (PP_2709) or (PP_2213)
   Note: BIOCYC: R223-RXN

1270. 3-HYDROXYBUTYRATE-DEHYDROGENASE-RXN, EC 1.1.1.30
   (R)-3-hydroxybutanoate + NAD+ ⇌ acetoacetate + NADH + H+  (CCO-CYTOSOL)
   Genes: PP_3073
   Note: BIOCYC: 3-HYDROXYBUTYRATE-DEHYDROGENASE-RXN

1271. Acetoacetate:CoA ligase (AMP-forming), EC 6.2.1.16
   acetoacetate + coenzyme A + ATP → acetoacetyl-CoA + diphosphate + AMP  (CCO-CYTOSOL)
   Genes: PP_3071
   Note: BIOCYC: ACETOACETATE--COA-LIGASE-RXN

1272. 3.1.1.64-RXN, EC 3.1.1.1
   all-trans-retinyl palmitate + H2O → all-trans-retinol + palmitate + H+  (CCO-CYTOSOL)
   Genes: (PP_1296) or (PP_0418) or (PP_0364) or (PP_1127)
   Note: BIOCYC: 3.1.1.64-RXN

1273. CARBOXYLESTERASE-RXN, EC 3.1.1.1
   a carboxylic ester + H2O → a carboxylate + an alcohol + H+  (CCO-CYTOSOL)
   Genes: (PP_1127) or (PP_0364) or (PP_0418) or (PP_1296)
   Note: BIOCYC: CARBOXYLESTERASE-RXN

1274. 23S rRNA (uridine2552-2'-O)-methyltransferase, EC 2.1.1.166
   uridine2552 in 23S rRNA + S-adenosyl-L-methionine → a 2'-O-methyluridine2552 in 23S rRNA + S-adenosyl-L-homocysteine + H+  (CCO-CYTOSOL)
   Genes: PP_4719
   Note: BIOCYC: RXN-11845

1275. RXN-10767, EC 3.1.1.1
   (-)-methyl jasmonate + H2O → methanol + (-)-jasmonate + H+  (CCO-CYTOSOL)
   Genes: (PP_1127) or (PP_0364) or (PP_0418) or (PP_1296)
   Note: BIOCYC: RXN-10767

1276. 3-oxo-C12-homoserine lactone acylase, EC 3.5.1.97
   PAI-1 + H2O → 3-oxo-dodecanoate + L-homoserine lactone  (CCO-CYTOSOL)
   Genes: (PP_2901) or (PP_1108)
   Note: BIOCYC: RXN-10042

1277. RXN-18694, EC 2.8.1.12
   2 a thiocarboxylated [SAMP] C-terminal glycine + cyclic pyranopterin phosphate + H2O → 2 a [SAMP] C-terminal glycine + molybdopterin + 4 H+  (CCO-CYTOSOL)
   Genes: (PP_1293) or (PP_1294)
   Note: BIOCYC: RXN-18694

1278. RXN-6883-CPD-9956/OXYGEN-MOLECULE//UBIQUINONE-8/WATER.45., EC 1.10.3.11
   2 ubiquinol-8 [CCO-OUT-CCO-IN] + oxygen [CCO-IN] → 2 ubiquinone-8 [CCO-OUT-CCO-IN] + 2 H2O [CCO-IN]
   Genes: PP_3338
   Note: BIOCYC: RXN-6883

1279. Pus10, EC 5.4.99.25
   a uridine55 in tRNA → a pseudouridine55 in tRNA  (CCO-CYTOSOL)
   Genes: PP_4710
   Note: BIOCYC: RXN-11839

1280. RXN-7836, EC 5.3.3.8
   a (3E)-alk-3-enoyl-CoA ⇌ a (2E)-alk-2-enoyl-CoA  (CCO-CYTOSOL)
   Genes: PP_3284
   Note: BIOCYC: RXN-7836

1281. ampicillinase, EC 3.5.2.6
   a beta-lactam + H2O → a substituted beta-amino acid + H+  (CCO-CYTOSOL)
   Genes: (PP_0052) or (PP_2876)
   Note: BIOCYC: BETA-LACTAMASE-RXN

1282. RXN0-5065, EC 3.1.2.-
   3,4-dihydroxyphenylacetyl-CoA + H2O → 3,4-dihydroxyphenylacetate + coenzyme A + H+  (CCO-CYTOSOL)
   Genes: PP_3281
   Note: BIOCYC: RXN0-5065

1283. RXN-18446, EC 6.2.1.1
   isovalerate + coenzyme A + ATP → isovaleryl-CoA + diphosphate + AMP  (CCO-CYTOSOL)
   Genes: (PP_4487) or (PP_4702)
   Note: BIOCYC: RXN-18446

1284. RXN-14264, EC 1.3.8.4
   FAD + isovaleryl-CoA + H+ ⇌ FADH2 + 3-methylcrotonyl-CoA  (CCO-CYTOSOL)
   Genes: PP_4064
   Note: BIOCYC: RXN-14264

1285. RXN0-6511
   2-oxepin-2(3H)-ylideneacetyl-CoA + 2 H2O + NADP+ → 3-oxo-5,6-didehydrosuberyl-CoA + NADPH + 2 H+  (CCO-CYTOSOL)
   Genes: PP_3270
   Note: BIOCYC: RXN0-6511

1286. RXN-18447, EC 6.2.1.1
   isobutanoate + coenzyme A + ATP → isobutanoyl-CoA + diphosphate + AMP  (CCO-CYTOSOL)
   Genes: (PP_4487) or (PP_4702)
   Note: BIOCYC: RXN-18447

1287. L-fuconate dehydratase, EC 4.2.1.68
   L-fuconate ⇌ 2-dehydro-3-deoxy-L-fuconate + H2O  (CCO-CYTOSOL)
   Genes: PP_2831
   Note: BIOCYC: L-FUCONATE-HYDRATASE-RXN

1288. RXN-15635, EC 2.1.2.11
   5,10-methylene-tetrahydromethanopterin + 3-methyl-2-oxobutanoate + H2O ⇌ tetrahydromethanopterin + 2-dehydropantoate  (CCO-CYTOSOL)
   Genes: PP_4699
   Note: BIOCYC: RXN-15635

1289. RXN0-1241, EC 2.1.1.298
   a [ribosomal protein L3]-L-glutamine + S-adenosyl-L-methionine → a [ribosomal protein L3]-N5-methyl-L-glutamine + S-adenosyl-L-homocysteine + H+  (CCO-CYTOSOL)
   Genes: PP_3252
   Note: BIOCYC: RXN0-1241

1290. D-Glucose-ABC transport, EC 3.6.3.17
   D-glucopyranose [CCO-OUT] + H2O [CCO-IN] + ATP [CCO-IN] → D-glucopyranose [CCO-IN] + ADP [CCO-IN] + phosphate [CCO-IN] + H+ [CCO-IN]
   Note: BIOCYC: TRANS-RXN-320

1291. TRANS-RXN-320-GLC/ATP/WATER//GLC/ADP/Pi/PROTON.33., EC 3.6.3.17
   beta-D-glucopyranose [CCO-OUT] + H2O [CCO-IN] + ATP [CCO-IN] → beta-D-glucopyranose [CCO-IN] + ADP [CCO-IN] + phosphate [CCO-IN] + H+ [CCO-IN]
   Note: BIOCYC: TRANS-RXN-320

1292. TRANS-RXN-320-GLC/ATP/WATER//ALPHA-GLUCOSE/ADP/Pi/PROTON.43., EC 3.6.3.17
   beta-D-glucopyranose [CCO-OUT] + H2O [CCO-IN] + ATP [CCO-IN] → alpha-D-glucopyranose [CCO-IN] + ADP [CCO-IN] + phosphate [CCO-IN] + H+ [CCO-IN]
   Note: BIOCYC: TRANS-RXN-320

1293. TRANS-RXN-320-GLC/ATP/WATER//Glucopyranose/ADP/Pi/PROTON.43., EC 3.6.3.17
   beta-D-glucopyranose [CCO-OUT] + H2O [CCO-IN] + ATP [CCO-IN] → D-glucopyranose [CCO-IN] + ADP [CCO-IN] + phosphate [CCO-IN] + H+ [CCO-IN]
   Note: BIOCYC: TRANS-RXN-320

1294. TRANS-RXN-320-ALPHA-GLUCOSE/ATP/WATER//GLC/ADP/Pi/PROTON.43., EC 3.6.3.17
   alpha-D-glucopyranose [CCO-OUT] + H2O [CCO-IN] + ATP [CCO-IN] → beta-D-glucopyranose [CCO-IN] + ADP [CCO-IN] + phosphate [CCO-IN] + H+ [CCO-IN]
   Note: BIOCYC: TRANS-RXN-320

1295. TRANS-RXN-320-ALPHA-GLUCOSE/ATP/WATER//ALPHA-GLUCOSE/ADP/Pi/PROTON.53., EC 3.6.3.17
   alpha-D-glucopyranose [CCO-OUT] + H2O [CCO-IN] + ATP [CCO-IN] → alpha-D-glucopyranose [CCO-IN] + ADP [CCO-IN] + phosphate [CCO-IN] + H+ [CCO-IN]
   Note: BIOCYC: TRANS-RXN-320

1296. TRANS-RXN-320-ALPHA-GLUCOSE/ATP/WATER//Glucopyranose/ADP/Pi/PROTON.53., EC 3.6.3.17
   alpha-D-glucopyranose [CCO-OUT] + H2O [CCO-IN] + ATP [CCO-IN] → D-glucopyranose [CCO-IN] + ADP [CCO-IN] + phosphate [CCO-IN] + H+ [CCO-IN]
   Note: BIOCYC: TRANS-RXN-320

1297. TRANS-RXN-320-Glucopyranose/ATP/WATER//GLC/ADP/Pi/PROTON.43., EC 3.6.3.17
   D-glucopyranose [CCO-OUT] + H2O [CCO-IN] + ATP [CCO-IN] → beta-D-glucopyranose [CCO-IN] + ADP [CCO-IN] + phosphate [CCO-IN] + H+ [CCO-IN]
   Note: BIOCYC: TRANS-RXN-320

1298. TRANS-RXN-320-Glucopyranose/ATP/WATER//ALPHA-GLUCOSE/ADP/Pi/PROTON.53., EC 3.6.3.17
   D-glucopyranose [CCO-OUT] + H2O [CCO-IN] + ATP [CCO-IN] → alpha-D-glucopyranose [CCO-IN] + ADP [CCO-IN] + phosphate [CCO-IN] + H+ [CCO-IN]
   Note: BIOCYC: TRANS-RXN-320

1299. TRANS-RXN-320-Glucopyranose/ATP/WATER//Glucopyranose/ADP/Pi/PROTON.53., EC 3.6.3.17
   D-glucopyranose [CCO-OUT] + H2O [CCO-IN] + ATP [CCO-IN] → D-glucopyranose [CCO-IN] + ADP [CCO-IN] + phosphate [CCO-IN] + H+ [CCO-IN]
   Note: BIOCYC: TRANS-RXN-320

1300. RXN-15733, EC 2.7.6.3
   2-amino-6-[1-hydroxyethyl]-7-methyl-7,8-dihydropterin + ATP ⇌ [1-(2-amino-7-methyl-4-oxo-7,8-dihydro-3H-pteridin-6-yl)]ethyl diphosphate + AMP + H+  (CCO-CYTOSOL)
   Genes: (PP_0393) or (PP_4698)
   Note: BIOCYC: RXN-15733

1301. RXN-7421, EC 2.1.1.79
   a [glycerolipid]-oleate + S-adenosyl-L-methionine → a [glycerolipid]-dihydrosterculate + S-adenosyl-L-homocysteine + H+  (CCO-CYTOSOL)
   Genes: PP_2734
   Note: BIOCYC: RXN-7421

1302. cis-delta21-39-hydroxy-40-methyl-C59:1-[acp] reductase, EC 2.1.1.79
   a cis-delta21-39-oxo-40-methyl-C59:1-[acp] + S-adenosyl-L-methionine → a cis-keto-C60-meroacyl-[acp] + S-adenosyl-L-homocysteine + H+  (CCO-CYTOSOL)
   Genes: PP_2734
   Note: BIOCYC: RXN1G-3641

1303. cis-delta19-37-hydroxy-38-methyl-C57:1-[acp] reductase, EC 2.1.1.79
   a cis-delta19-37-methoxy-38-methyl-C57:1-[acp] + S-adenosyl-L-methionine → a cis-methoxy-C59-meroacyl-[acp] + S-adenosyl-L-homocysteine + H+  (CCO-CYTOSOL)
   Genes: PP_2734
   Note: BIOCYC: RXN1G-2544

1304. RXN0-5101, EC 1.3.1.-
   N-ethylmaleimide + NADPH + H+ ⇌ N-ethylsuccinimide + NADP+  (CCO-CYTOSOL)
   Genes: PP_3173
   Note: BIOCYC: RXN0-5101

1305. Fe(II):oxygen oxidoreductase, EC 1.16.3.1
   4 Fe2+ + oxygen + 4 H+ → 4 Fe3+ + 2 H2O  (CCO-CYTOSOL)
   Genes: (PP_0482) or (PP_1082) or (PP_1210)
   Note: BIOCYC: RXN0-1483

1306. RXN-17808, EC 1.2.1.3
   hydroxypyruvaldehyde phosphate + H2O + NAD+ → 3-phosphooxypyruvate + NADH + 2 H+  (CCO-CYTOSOL)
   Genes: (PP_0545) or (PP_2487) or (PP_2680)
   Note: BIOCYC: RXN-17808

1307. 3,4-Dihydroxyphenylacetaldehyde:NAD+ oxidoreductase, EC 1.2.1.3
   3,4-dihydroxyphenylacetaldehyde + H2O + NAD+ → 3,4-dihydroxyphenylacetate + NADH + 2 H+  (CCO-CYTOSOL)
   Genes: (PP_0545) or (PP_2487) or (PP_2680)
   Note: BIOCYC: RXN6666-5

1308. Palmitaldehyde:NAD+ oxidoreductase, EC 1.2.1.3
   palmitaldehyde + H2O + NAD+ → palmitate + NADH + 2 H+  (CCO-CYTOSOL)
   Genes: (PP_0545) or (PP_2487) or (PP_2680)
   Note: BIOCYC: RXN-16655

1309. rxn07846, EC 2.7.7.65
   2 GTP ⇌ cyclic di-3',5'-guanylate + 2 diphosphate  (CCO-CYTOSOL)
   Genes: (PP_3711) or (PP_4670)
   Note: BIOCYC: RXN0-5359

1310. aldehyde dehydrogenase (octanal, NAD), EC 1.2.1.3
   1-octanal + H2O + NAD+ → octanoate + NADH + 2 H+  (CCO-CYTOSOL)
   Genes: (PP_2680) or (PP_2487) or (PP_0545)
   Note: BIOCYC: R222-RXN

1311. RXN-9758, EC 1.2.1.3
   3-dimethylsulfoniopropionaldehyde + H2O + NAD+ → dimethylsulfoniopropanoate + NADH + 2 H+  (CCO-CYTOSOL)
   Genes: (PP_0545) or (PP_2487) or (PP_2680)
   Note: BIOCYC: RXN-9758

1312. RXN0-271-UBIQUINONE-8/NADPH/PROTON//CPD-9956/NADP.41., EC 1.6.5.10
   ubiquinone-8 [CCO-OUT-CCO-IN] + NADPH [CCO-IN] + H+ [CCO-IN] → ubiquinol-8 [CCO-OUT-CCO-IN] + NADP+ [CCO-IN]
   Genes: PP_4661
   Note: BIOCYC: RXN0-271